One subsystem of 1089544.3 (emmamglass/ProbioticsAndWomensHealth), a genome-scale metabolic model of Amycolatopsis benzoatilytica AK 16/65: 23 reactions and 42 genes.
The model file names no subsystems; reactions are grouped by the subsystem or pathway that their identifiers have in BiGG, VMH, KEGG or MetaCyc, so a group may be only a fragment of its pathway.
Identifiers like sro:Sros_4001 are KEGG genes, often of other species, which seem to stand in for this genome's matching genes.

reaction | equation | compartment | EC | gene rule | PMID
Mannose-1-Phosphate Guanylyltransferase | D-Mannose1-phosphate + GTP -> GDP-mannose + PPi | cytosol | 2.7.7.13 | sro:Sros_4001 or amyc:CU254_03550 or cgt:cgR_2694 | -
GDP-D-mannose 4,6-dehydratase | GDP-mannose -> GDP-4-dehydro-D-rhamnose + H2O | cytosol | 4.2.1.47 | snr:SNOUR_41365 | -
D-Mannose 6-phosphate 1,6-phosphomutase | D-Mannose1-phosphate <-> D-mannose-6-phosphate | cytosol | 5.4.2.8 | sro:Sros_4001 or amyc:CU254_03085 or amyc:CU254_32620 | -
D-mannose-6-phosphate aldose-ketose-isomerase | D-mannose-6-phosphate <-> 6-O-phosphonato-beta-D-fructofuranose | cytosol | 5.3.1.8 | amyc:CU254_06430 or vma:VAB18032_09665 or amyc:CU254_32605 | -
ATP:D-fructose 6-phosphotransferase | ATP + D-Fructose <-> ADP + H+ + 6-O-phosphonato-beta-D-fructofuranose | cytosol | 2.7.1.1, 2.7.1.4 | amyc:CU254_34865 or micg:GJV80_01630 | -
Diphosphate:Beta-D-Fructose-6-Phosphate 1-Phosphotransferase | PPi + 6-O-phosphonato-beta-D-fructofuranose <-> Phosphate + H+ + 1,6-di-O-phosphonato-beta-D-fructofuranose | cytosol | 2.7.1.90 | amyc:CU254_10110 | -
Protein-N(pai)-phosphohistidine:sugar N(pai)-phosphotransferase | beta-D-Mannose + Protein N-pros-phosphohistidine <-> D-mannose-6-phosphate + Protein histidine | cytosol | 2.7.1.69 | lzh:D1B17_12095 | -
Protein-N(pai)-phosphohistidine:sugar N(pai)-phosphotransferase | Protein N-pros-phosphohistidine + D-Fructose <-> D-fructose-1-phosphate + Protein histidine | cytosol | 2.7.1.69 | amyc:CU254_30820 or amyc:CU254_30825 | -
D-Fructose 1-phosphate D-glyceraldehyde-3-phosphate-lyase | D-fructose-1-phosphate <-> Glycerone-phosphate + D-Glyceraldehyde | cytosol | 4.1.2.13 | psuu:Psuf_067280 or aja:AJAP_13540 or amyc:CU254_38050 or amq:AMETH_4531 | -
L-Fuculose-1-Phosphate Lactaldehyde-Lyase | L-Fuculose1-phosphate <-> L-Lactaldehyde + Glycerone-phosphate | cytosol | 4.1.2.17 | psg:G655_01105 or mgo:AFA91_19875 or amyc:CU254_36070 | -
ATP:D-glyceraldehyde 3-phosphotransferase | ATP + D-Glyceraldehyde <-> ADP + H+ + Glyceraldehyde3-phosphate | cytosol | 2.7.1.28 | svi:Svir_32080 | -
Fructose-1-Phosphate Kinase | ATP + D-fructose-1-phosphate <-> ADP + H+ + D-fructose-1,6-bisphosphate | cytosol | 2.7.1.56 | amyc:CU254_30830 | -
Protein-N(pai)-phosphohistidine:sugar N(pai)-phosphotransferase | D-Mannitol + Protein N-pros-phosphohistidine <-> 1-O-phosphonato-D-mannitol + Protein histidine | cytosol | 2.7.1.69 | dat:HRM2_08670 | -
L-fucose:NAD+ 1-oxidoreductase | L-Fucose + NAD <-> L-Fucono-1,5-lactone + NADH + H+ | cytosol | 1.1.1.122 | amyc:CU254_07505 or rop:ROP_21180 or bri:FDF13_08190 | -
D-Allose-6-Phosphate Aldose-Ketose-Isomerase | D-Allose 6-phosphate <-> Allulose 6-phosphate | cytosol | 5.3.1.- | sace:GIY23_06190 or amyc:CU254_36085 or amyc:CU254_27520 | -
D-Glucitol:NAD+ 2-oxidoreductase | Sorbitol + NAD <-> D-Fructose + NADH + H+ | cytosol | 1.1.1.124, 1.1.1.138, 1.1.1.14 | plat:C6W10_20665 or pnp:IJ22_29430 or rbar:AWN76_005500 | -
beta-D-Fructan fructohydrolase | Levan + H2O <-> D-Fructose | cytosol | 3.2.1.80 | marf:CJ739_2575 | -
alpha-D-Glucose aldose-ketose-isomerase | ALPHA-D-GLUCOSE <-> D-Fructose | cytosol | 5.3.1.5 | amyc:CU254_27215 | -
L-Rhamnonate hydro-lyase | L-Rhamnonate -> 2-Dehydro-3-deoxy-L-rhamnonate + H2O | cytosol | 4.2.1.90 | bcew:DM40_5119 or ppru:FDP22_21545 | -
D-sorbitol-6-phosphate:NAD 2-oxidoreductase | D-mannitol-1-phosphate + NAD <-> NADH + H+ + D-fructose-6-phosphate | cytosol | 1.1.1.140 | alus:STSP2_02437 | -
L-Rhamnose ketol-isomerase | alpha-L-Rhamnose <-> L-Rhamnulose | cytosol | 5.3.1.14 | aori:SD37_16560 | -
ATP:L-rhamnulose 1-phosphotransferase | L-Rhamnulose + ATP <-> L-Rhamnulose 1-phosphate + ADP + H+ | cytosol | 2.7.1.5 | aori:SD37_16570 | -
L-Fuconate hydro-lyase | L-Fuconate -> 2-Dehydro-3-deoxy-L-fuconate + H2O | cytosol | 4.2.1.68 | amyc:CU254_07465 | -

Subsystem: Fructose and mannose metabolism